One subsystem of META-1 (Salb-GEM), a genome-scale metabolic model of Streptomyces albus J1074: 3 reactions and 3 genes.

1. dTDP-2,3,6-trideoxy-3-C-methyl-3-amino-4-dehydro-alpha-D-glucose 5-epimerase
   dTDP-2,3,6-trideoxy-3-C-methyl-3-amino-4-dehydro-alpha-D-glucose -> dTDP-2,3,6-trideoxy-3-C-methyl-3-amino-4-dehydro-alpha-D-gulose  (system)
   Genes: AGI86975.1
   Evidence: PMID 20866105

2. glucose-1-phosphate thymidylyltransferase;dTDP-glucose pyrophosphorylase, EC 2.7.7.24
   alpha-D-glucopyranose 1-phosphate + H+ + dTTP -> dTDP-alpha-D-glucose + diphosphate  (system)
   Genes: AGI86995.1

3. dTDP-glucose 4,6-dehydratase;dTDP-D-glucose 4,6-dehydratase;dTDP-glucose-4,6-dehydratase, EC 4.2.1.46
   dTDP-alpha-D-glucose -> dTDP-4-dehydro-6-deoxy-alpha-D-glucopyranose + H2O  (system)
   Genes: AGI86996.1

Subsystem: dTDP-beta-L-4-epi-vancosamine biosynthesis